One subsystem of AGORA2 Helicobacter pylori Hp H 18, a genome-scale metabolic model of Helicobacter pylori Hp H 18, version 2.01: 34 reactions and 27 genes.
Reactions are grouped by the subsystem they have in other AGORA2 strains.

1. R07384
   CMP + 2 H+ + Plasmenylethanolamine <=> 1-Alkenyl-2-acylglycerol + CDP-ethanolamine(1-)  (cytoplasm)
   Genes: WP_000967099.1 or AYS30_RS02860

2. Ethanolamine ammonia-lyase, EC 4.3.1.7
   Ethanolamine => Acetaldehyde + Ammonium  (cytoplasm)
   Genes: AYS30_RS06120 or WP_000893857.1

3. glucosamine-1-phosphate N-acetyltransferase, EC 2.3.1.157
   Acetyl-CoA + D-Glucosamine 1-phosphate => N-Acetyl-D-glucosamine 1-phosphate + CoA + H+  (cytoplasm)
   Genes: AYS30_RS04285 and AYS30_RS04285

4. glutamine synthetase (uaaAgld), EC 6.3.1.2
   ATP + Ammonium + Undecaprenyl-diphospho-N-acetylmuramoyl-(N-acetylglucosamine)-L-alanyl-D-glutamyl-L-lysyl-D-alanyl-D-alanine => ADP + H+ + phosphate + Undecaprenyl-diphospho-N-acetylmuramoyl-(N-acetylglucosamine)-L-alanyl-D-glutaminyl-L-lysyl-D-alanyl-D-alanine  (cytoplasm)
   Genes: AYS30_RS02950

5. Hexadecanoyl(palmitoyl)-glycerol-3-phosphate O-acyltransferase
   Glycerol 3-phosphate + fa6coa,Iso-C16:0 CoA Isohexadecanoyl-CoA <=> 1-hexadecanoyl-sn-glycerol 3-phosphate + CoA  (cytoplasm)
   Genes: WP_001892532.1 or (AYS30_RS01520 and AYS30_RS08150)

6. phosphoglucosamine mutase, EC 5.4.2.10
   D-Glucosamine 1-phosphate <=> D-Glucosamine 6-phosphate  (cytoplasm)
   Genes: AYS30_RS07265 or WP_000688439.1 or AYS30_RS00920

7. Stearoyl-glycerol-3-phosphate O-acyltransferase
   Glycerol 3-phosphate + Stearoyl-CoA (n-C18:0CoA) => 1-octadecanoyl-sn-glycerol 3-phosphate + CoA  (cytoplasm)
   Genes: WP_001892532.1 or (AYS30_RS01520 and AYS30_RS08150)

8. Tetradecanoyl-CoA(myristoyl)-glycerol-3-phosphate O-acyltransferase
   Glycerol 3-phosphate + Tetradecanoyl-CoA (n-C14:0CoA) <=> 1-tetradecanoyl-sn-glycerol 3-phosphate + CoA  (cytoplasm)
   Genes: WP_001892532.1 or (AYS30_RS01520 and AYS30_RS08150)

9. DTDP-4-Dehydrorhamnose 3, 5-Epimerase, EC 5.1.3.13
   dTDP-4-dehydro-6-deoxy-alpha-D-glucose(2-) => dTDP-4-dehydro-6-deoxy-L-mannose(2-)  (cytoplasm)

10. myristoyl-lipoteichoic acid synthesis (n=24), linked, N-acetylglucosamine substituted, EC 2.7.8.-
   Myristoyllipoteichoic acid (n=24), linked, unsubstituted + 24 UDP-N-acetyl-alpha-D-glucosamine(2-) <=> 24 H+ + Myristoyllipoteichoic acid (n=24), linked, N-acetyl-D-glucosamine + 24 UDP  (cytoplasm)
   Genes: AYS30_RS00495

11. palmitoyl-lipoteichoic acid synthesis (n=24), linked, N-acetylglucosamine substituted, EC 2.7.8.-
   Palmitoyllipoteichoic acid (n=24), linked, unsubstituted + 24 UDP-N-acetyl-alpha-D-glucosamine(2-) <=> 24 H+ + Palmitoyllipoteichoic acid (n=24), linked, N-acetyl-D-glucosamine + 24 UDP  (cytoplasm)
   Genes: AYS30_RS00495

12. stearoyl-lipoteichoic acid synthesis (n=24), linked, N-acetylglucosamine substituted, EC 2.7.8.-
   Stearoyllipoteichoic acid (n=24), linked, unsubstituted + 24 UDP-N-acetyl-alpha-D-glucosamine(2-) <=> 24 H+ + Stearoyllipoteichoic acid (n=24), linked, N-acetyl-D-glucosamine + 24 UDP  (cytoplasm)
   Genes: AYS30_RS00495

13. anteisopentadecanoyl-lipoteichoic acid synthesis (n=24), linked, N-acetylglucosamine substituted, EC 2.7.8.-
   Anteisopentadecanoyllipoteichoic acid (n=24), linked, unsubstituted + 24 UDP-N-acetyl-alpha-D-glucosamine(2-) <=> Anteisopentadecanoyllipoteichoic acid (n=24), linked, N-acetyl-D-glucosamine + 24 H+ + 24 UDP  (cytoplasm)
   Genes: AYS30_RS00495

14. anteisoheptadecanoyl-lipoteichoic acid synthesis (n=24), linked, N-acetylglucosamine substituted, EC 2.7.8.-
   Anteisoheptadecanoyllipoteichoic acid (n=24), linked, unsubstituted + 24 UDP-N-acetyl-alpha-D-glucosamine(2-) <=> Anteisoheptadecanoyllipoteichoic acid (n=24), linked, N-acetyl-D-glucosamine + 24 H+ + 24 UDP  (cytoplasm)
   Genes: AYS30_RS00495

15. isotetradecanoyl-lipoteichoic acid synthesis (n=24), linked, N-acetylglucosamine substituted, EC 2.7.8.-
   Isotetradecanoyllipoteichoic acid (n=24), linked, unsubstituted + 24 UDP-N-acetyl-alpha-D-glucosamine(2-) <=> 24 H+ + Isotetradecanoyllipoteichoic acid (n=24), linked, N-acetyl-D-glucosamine + 24 UDP  (cytoplasm)
   Genes: AYS30_RS00495

16. isopentadecanoyl-lipoteichoic acid synthesis (n=24), linked, N-acetylglucosamine substituted, EC 2.7.8.-
   Isopentadecanoyllipoteichoic acid (n=24), linked, unsubstituted + 24 UDP-N-acetyl-alpha-D-glucosamine(2-) <=> 24 H+ + Isopentadecanoyllipoteichoic acid (n=24), linked, N-acetyl-D-glucosamine + 24 UDP  (cytoplasm)
   Genes: AYS30_RS00495

17. isohexadecanoyl-lipoteichoic acid synthesis (n=24), linked, N-acetylglucosamine substituted, EC 2.7.8.-
   Isohexadecanoyllipoteichoic acid (n=24), linked, unsubstituted + 24 UDP-N-acetyl-alpha-D-glucosamine(2-) <=> 24 H+ + Isohexadecanoyllipoteichoic acid (n=24), linked, N-acetyl-D-glucosamine + 24 UDP  (cytoplasm)
   Genes: AYS30_RS00495

18. isoheptadecanoyl-lipoteichoic acid synthesis (n=24), linked, N-acetylglucosamine substituted, EC 2.7.8.-
   Isoheptadecanoyllipoteichoic acid (n=24), linked, unsubstituted + 24 UDP-N-acetyl-alpha-D-glucosamine(2-) <=> 24 H+ + Isoheptadecanoyllipoteichoic acid (n=24), linked, N-acetyl-D-glucosamine + 24 UDP  (cytoplasm)
   Genes: AYS30_RS00495

19. UDP-N-acetylenolpyruvoylglucosamine reductase, EC 1.1.1.158
   H+ + NADPH + UDP-N-acetyl-3-O-(1-carboxyvinyl)-D-glucosamine => NADP+ + UDP-N-acetylmuramate  (cytoplasm)
   Genes: AYS30_RS07685 or WP_000890992.1

20. UDP-N-acetylmuramoyl-L-alanine synthetase, EC 6.3.2.8
   L-alanine + ATP + UDP-N-acetylmuramate => ADP + H+ + phosphate + UDP-N-acetylmuramoyl-L-alanine  (cytoplasm)
   Genes: AYS30_RS04010 or WP_000897542.1

21. UDP-N-acetylmuramoyl-L-alanyl-D-glutamate synthetase, EC 6.3.2.9
   ATP + D-Glutamate + UDP-N-acetylmuramoyl-L-alanine => ADP + H+ + phosphate + UDP-N-acetylmuramoyl-L-alanyl-D-glutamate  (cytoplasm)
   Genes: AYS30_RS02865 or WP_000703498.1

22. UDP-N-acetylmuramoyl-L-alanyl-D-glutamate:L-lysine ligase
   ATP + L-lysine + UDP-N-acetylmuramoyl-L-alanyl-D-glutamate <=> ADP + H+ + phosphate + UDP-N-acetylmuramoyl-L-alanyl-alpha-D-glutamyl-L-lysine  (cytoplasm)
   Genes: WP_000816551.1 or AYS30_RS04745

23. UDP-N-acetylmuramoyl-L-alanyl-D-glutamyl-meso-2,6-diaminopimelate synthetase, EC 6.3.2.13
   meso-2,6-Diaminoheptanedioate + ATP + UDP-N-acetylmuramoyl-L-alanyl-D-glutamate => ADP + H+ + phosphate + UDP-N-acetylmuramoyl-L-alanyl-D-gamma-glutamyl-meso-2,6-diaminopimelate  (cytoplasm)
   Genes: AYS30_RS08080

24. UDP-N-acetylmuramoyl-L-alanyl-D-glutamyl-meso-2,6-diaminopimeloyl-D-alanyl-D-alanine synthetase, EC 6.3.2.15
   D-Alanyl-D-alanine + ATP + UDP-N-acetylmuramoyl-L-alanyl-D-gamma-glutamyl-meso-2,6-diaminopimelate => ADP + H+ + phosphate + UDP-N-acetylmuramoyl-L-alanyl-D-glutamyl-meso-2,6-diaminopimeloyl-D-alanyl-D-alanine  (cytoplasm)

25. phospho-N-acetylmuramoyl-pentapeptide-transferase (meso-2,6-diaminopimelate), EC 2.7.8.13
   Undecaprenyl phosphate + UDP-N-acetylmuramoyl-L-alanyl-D-glutamyl-meso-2,6-diaminopimeloyl-D-alanyl-D-alanine => Undecaprenyl-diphospho-N-acetylmuramoyl-L-alanyl-D-glutamyl-meso-2,6-diaminopimeloyl-D-alanyl-D-alanine + UMP  (cytoplasm)
   Genes: AYS30_RS02860 or WP_000967099.1

26. UDP-N-acetylglucosamine-N-acetylmuramyl-(pentapeptide)pyrophosphoryl-undecaprenol N-acetylglucosamine transferase, EC 2.4.1.227
   UDP-N-acetyl-alpha-D-glucosamine(2-) + Undecaprenyl-diphospho-N-acetylmuramoyl-L-alanyl-D-glutamyl-meso-2,6-diaminopimeloyl-D-alanyl-D-alanine => H+ + Undecaprenyl-diphospho-N-acetylmuramoyl-(N-acetylglucosamine)-L-ala-D-glu-meso-2,6-diaminopimeloyl-D-ala-D-ala + UDP  (cytoplasm)
   Genes: WP_000666624.1 or AYS30_RS06355

27. glutamine synthetase (uaagmda), EC 6.3.1.2
   ATP + Ammonium + Undecaprenyl-diphospho-N-acetylmuramoyl-(N-acetylglucosamine)-L-ala-D-glu-meso-2,6-diaminopimeloyl-D-ala-D-ala => ADP + H+ + phosphate + Undecaprenyl-diphospho-N-acetylmuramoyl-(N-acetylglucosamine)-L-alanyl-D-glutaminyl-meso-2,6-diaminopimeloyl-D-alanyl-D-alanine  (cytoplasm)
   Genes: AYS30_RS02950

28. Peptidoglycan subunit synthesis
   Peptidoglycan polymer (n-1 subunits) + H+ + Undecaprenyl-diphospho-N-acetylmuramoyl-(N-acetylglucosamine)-L-ala-D-glu-meso-2,6-diaminopimeloyl-D-ala-D-ala => Peptidoglycan polymer (n subunits) + CO2 + Undecaprenyl diphosphate  (cytoplasm)
   Genes: AYS30_RS03390

29. undecaprenyl-diphosphatase, EC 3.6.1.27
   H2O + Undecaprenyl diphosphate => H+ + phosphate + Undecaprenyl phosphate  (cytoplasm)

30. UDP-N-acetylglucosamine:undecaprenylphosphate N-acetylglucosamine -1-phosphate transferase, EC 2.7.8.33
   UDP-N-acetyl-alpha-D-glucosamine(2-) + Undecaprenyl phosphate => UMP + Undecaprenyl diphospho N-acetyl-glucosamine  (cytoplasm)
   Genes: AYS30_RS00495

31. phospho-N-acetylmuramoyl-pentapeptide-transferase (gamma-glutamate), EC 2.7.8.13
   UDP-N-acetylmuramoyl-L-alanyl-gamma-D-glutamyl-L-lysyl-D-alanyl-D-alanine + Undecaprenyl phosphate => Undecaprenyl-diphospho-N-acetylmuramoyl-L-alanyl-gamma-D-glutamyl-L-lysyl-D-alanyl-D-alanine + UMP  (cytoplasm)
   Genes: WP_000967099.1 or AYS30_RS02860

32. UDP-N-acetylglucosamine-N-acetylmuramyl-(pentapeptide)pyrophosphoryl-undecaprenol N-acetylglucosamine transferase, EC 2.4.1.227
   Undecaprenyl-diphospho-N-acetylmuramoyl-L-alanyl-gamma-D-glutamyl-L-lysyl-D-alanyl-D-alanine + UDP-N-acetyl-alpha-D-glucosamine(2-) => H+ + Undecaprenyl-diphospho-N-acetylmuramoyl-(N-acetylglucosamine)-L-alanyl-gamma-D-glutamyl-L-lysyl-D-alanyl-D-alanine + UDP  (cytoplasm)
   Genes: AYS30_RS06355 or WP_000666624.1

33. glutamine synthetase (uaaGgla), EC 6.3.1.2
   ATP + Ammonium + Undecaprenyl-diphospho-N-acetylmuramoyl-(N-acetylglucosamine)-L-alanyl-gamma-D-glutamyl-L-lysyl-D-alanyl-D-alanine => ADP + H+ + phosphate + Undecaprenyl-diphospho-N-acetylmuramoyl-(N-acetylglucosamine)-L-alanyl-D-isoglutaminyl-L-lysyl-D-alanyl-D-alanine  (cytoplasm)
   Genes: AYS30_RS02950

34. Undecaprenyl diphosphate synthase, EC 2.5.1.31
   Farnesyl diphosphate + 8 Isopentenyl diphosphate => 8 Diphosphate + Undecaprenyl diphosphate  (cytoplasm)
   Genes: AYS30_RS06695 or AYS30_RS06990

Subsystem: Cell wall biosynthesis